# Cardiolipin Biosynthesis CL(i-12:0/14:0/16:0/a-17:0) (SMP0230951)

Organism: Homo sapiens
Category: Metabolite Pathway / Metabolic

## Reactions among these elements
1. Dihydroxyacetone phosphate + NADH => Glycerol 3-phosphate + NAD; catalysed by Glycerol-3-phosphate dehydrogenase [NAD(+)], cytoplasmic (GPD1)
2. Isododecanoyl-CoA + Glycerol 3-phosphate => Coenzyme A + LysoPA(i-12:0/0:0); catalysed by Glycerol-3-phosphate acyltransferase (GPAM)

## Proteins
Glycerol-3-phosphate dehydrogenase [NAD(+)], cytoplasmic (GPD1, P21695); 1-Acyl-sn-glycerol-3-phosphate acyltransferase epsilon (AGPAT5, Q9NUQ2); Phosphatidate cytidylyltransferase 2 (CDS2, O95674); CDP-diacylglycerol--glycerol-3-phosphate 3-phosphatidyltransferase, mitochondrial (PGS1, Q32NB8); Phosphatidylglycerophosphatase and protein-tyrosine phosphatase 1 (PTPMT1, Q8WUK0); Cardiolipin synthase (CRLS1, Q9UJA2); Glycerol-3-phosphate acyltransferase

## Genes in the diagram
GPAM

## Metabolites
Coenzyme A; Cytidine monophosphate; Cytidine triphosphate; Dihydroxyacetone phosphate; Glycerol 3-phosphate; Hydrogen Ion; Isododecanoyl-CoA; LysoPA(i-12:0/0:0); NAD; NADH; PG(16:0/16:0); Phosphate; Pyrophosphate; Tetradecanoyl-CoA ; Water

## Summary
Cardiolipin (CL) is an important component of the inner mitochondrial membrane where it constitutes about 20% of the total lipid composition. It is essential for the optimal function of numerous enzymes that are involved in mitochondrial energy metabolism (Wikipedia). Cardiolipin biosynthesis occurs mainly in the mitochondria, but there also exists an alternative synthesis route for CDP-diacylglycerol that takes place in the endoplasmic reticulum. This second route may supplement this pathway. All membrane-localized enzymes are coloured dark green in the image. First, dihydroxyacetone phosphate (or glycerone phosphate) from glycolysis is used by the cytosolic enzyme glycerol-3-phosphate dehydrogenase [NAD(+)] to synthesize sn-glycerol 3-phosphate. Second, the mitochondrial outer membrane enzyme glycerol-3-phosphate acyltransferase esterifies an acyl-group to the sn-1 position of sn-glycerol 3-phosphate to form 1-acyl-sn-glycerol 3-phosphate (lysophosphatidic acid or LPA). Third, the enzyme 1-acyl-sn-glycerol-3-phosphate acyltransferase converts LPA into phosphatidic acid (PA or 1,2-diacyl-sn-glycerol 3-phosphate) by esterifying an acyl-group to the sn-2 position of the glycerol backbone. PA is then transferred to the inner mitochondrial membrane to continue cardiolipin synthesis. Fourth, magnesium-dependent phosphatidate cytidylyltransferase catalyzes the conversion of PA into CDP-diacylglycerol. Fifth, CDP-diacylglycerol--glycerol-3-phosphate 3-phosphatidyltransferase synthesizes phosphatidylglycerophosphate (PGP). Sixth, phosphatidylglycerophosphatase and protein-tyrosine phosphatase dephosphorylates PGP to form phosphatidylglycerol (PG). Last, cardiolipin synthase catalyzes the synthesis of cardiolipin by transferring a phosphatidyl group from a second CDP-diacylglycerol to PG. It requires a divalent metal cation cofactor.

## References
PMID 16678169, PMID 21173190, PMID 22409430, PMID 16460752, PMID 24549054, PMID 7772607, PMID 14702039, PMID 17974005